Biosynthesis of secondary metabolites - Actinobacillus suis ATCC 33415 (part 2 of 2)
KEGG pathway ass01110
Organism: Actinobacillus suis ATCC 33415 (Prokaryotes > Bacteria > other Gammaproteobacteria > Actinobacillus)
Projected from a reference pathway through KEGG orthologs, so not all of it need apply to this organism.

## Further reactions
  cis-Aconitate <=> Isocitrate. Isocitrate <=> cis-Aconitate + H2O (R01900, EC 4.2.1.3). Catalysed by aconitate hydratase 2 / 2-methylisocitrate dehydratase: ASU1_03900.
  (S)-Malate <=> Oxaloacetate. (S)-Malate + NAD+ <=> Oxaloacetate + NADH + H+ (R00342, EC 1.1.1.37). Catalysed by malate dehydrogenase: ASU1_00275.
  L-Arogenate <=> L-Phenylalanine. L-Arogenate <=> L-Phenylalanine + H2O + CO2 (R00691, EC 4.2.1.51). Catalysed by chorismate mutase / prephenate dehydratase: ASU1_01105.
  L-Glutamate + L-Cysteine => gamma-L-Glutamyl-L-cysteine. ATP + L-Glutamate + L-Cysteine <=> ADP + Orthophosphate + gamma-L-Glutamyl-L-cysteine (R00894, EC 6.3.2.2). Catalysed by glutamate---cysteine ligase: ASU1_10380.
  trans,trans-Farnesyl diphosphate <=> di-trans,poly-cis-Undecaprenyl diphosphate. trans,trans-Farnesyl diphosphate + 8 Isopentenyl diphosphate <=> di-trans,poly-cis-Undecaprenyl diphosphate + 8 Diphosphate (R06447, EC 2.5.1.31). Catalysed by undecaprenyl diphosphate synthase: ASU1_02435.
  trans,trans-Farnesyl diphosphate <=> all-trans-Octaprenyl diphosphate. trans,trans-Farnesyl diphosphate + 5 Isopentenyl diphosphate <=> all-trans-Octaprenyl diphosphate + 5 Diphosphate (R09248, EC 2.5.1.90). Catalysed by octaprenyl-diphosphate synthase: ASU1_00070.
  Acyl-carrier protein + Malonyl-CoA <=> Malonyl-[acyl-carrier protein]. Malonyl-CoA + Acyl-carrier protein <=> CoA + Malonyl-[acyl-carrier protein] (R01626, EC 2.3.1.39). Catalysed by [acyl-carrier-protein] S-malonyltransferase: ASU1_00060.
  Acetyl-CoA <=> Malonyl-CoA. ATP + Acetyl-CoA + HCO3- <=> ADP + Orthophosphate + Malonyl-CoA (R00742, EC 6.4.1.2). Catalysed by acetyl-CoA carboxylase, biotin carboxylase subunit: ASU1_07940; acetyl-CoA carboxylase carboxyl transferase subunit alpha: ASU1_08740; acetyl-CoA carboxylase carboxyl transferase subunit beta: ASU1_03635; acetyl-CoA carboxylase biotin carboxyl carrier protein: ASU1_07935.
  Acetaldehyde <=> Acetate. Acetaldehyde + NAD+ + H2O <=> Acetate + NADH + H+ (R00710, EC 1.2.1.3). Catalysed by aldehyde dehydrogenase (NAD+): ASU1_07770, ASU1_11175.
  Propanoyl-CoA + Acetyl-CoA <=> 2-Methylacetoacetyl-CoA. Propanoyl-CoA + Acetyl-CoA <=> CoA + 2-Methylacetoacetyl-CoA (R00927, EC 2.3.1.16). Catalysed by acetyl-CoA acyltransferase: ASU1_05315.
  Malonyl-CoA <=> Dodecanoyl-[acyl-carrier protein]. Malonyl-CoA + Acetyl-CoA <=> Dodecanoyl-[acyl-carrier protein] (R11671). Catalysed by 3-oxoacyl-[acyl-carrier protein] reductase: fabG (ASU1_00055), fabG (ASU1_09680); enoyl-[acyl-carrier protein] reductase I: ASU1_03035; [acyl-carrier-protein] S-malonyltransferase: ASU1_00060.
  L-Aspartate <=> Oxaloacetate. L-Aspartate + 2-Oxoglutarate <=> Oxaloacetate + L-Glutamate (R00355, EC 2.6.1.1). Catalysed by aspartate aminotransferase: ASU1_03470.
  Oxaloacetate <=> Phosphoenolpyruvate. ATP + Oxaloacetate <=> ADP + Phosphoenolpyruvate + CO2 (R00341, EC 4.1.1.49). Catalysed by phosphoenolpyruvate carboxykinase (ATP): ASU1_02675.
  Phosphoenolpyruvate + Glycerone <=> Pyruvate + Glycerone phosphate (R01012, EC 2.7.1.121). Catalysed by phosphoenolpyruvate---glycerone phosphotransferase subunit DhaK: ASU1_06840.
  Pyruvate <=> Phosphoenolpyruvate. ATP + Pyruvate + H2O <=> AMP + Phosphoenolpyruvate + Orthophosphate (R00199, EC 2.7.9.2). Catalysed by pyruvate, water dikinase: ASU1_08295.
  Pyruvate <=> Phosphoenolpyruvate. ATP + Pyruvate <=> ADP + Phosphoenolpyruvate (R00200, EC 2.7.1.40). Catalysed by pyruvate kinase: ASU1_06115.
  Pyruvate <=> Acetyl-CoA. Pyruvate + CoA + NAD+ <=> Acetyl-CoA + CO2 + NADH + H+ (R00209, EC 1.2.1.104). Catalysed by pyruvate dehydrogenase E1 component: aceE (ASU1_02825); dihydrolipoyl dehydrogenase: ASU1_02835; pyruvate dehydrogenase E2 component (dihydrolipoyllysine-residue acetyltransferase): aceF (ASU1_02830).
  4-Coumarate <=> 4-Hydroxystyrene. 4-Coumarate <=> 4-Hydroxystyrene + CO2 (R02952, EC 4.1.1.102). Catalysed by flavin prenyltransferase: ASU1_03150.
  L-Tyrosine <=> 3-(4-Hydroxyphenyl)pyruvate. L-Tyrosine + 2-Oxoglutarate <=> 3-(4-Hydroxyphenyl)pyruvate + L-Glutamate (R00734, EC 2.6.1.1, 2.6.1.9). Catalysed by aspartate aminotransferase: ASU1_03470; histidinol-phosphate aminotransferase: ASU1_03290, ASU1_11230.
  Dimethylallyl diphosphate <=> tRNA containing 6-isopentenyladenosine. Dimethylallyl diphosphate + tRNA adenine <=> Diphosphate + tRNA containing 6-isopentenyladenosine (R01122, EC 2.5.1.75). Catalysed by tRNA dimethylallyltransferase: miaA (ASU1_07475).
  Dimethylallyl diphosphate <=> 1-Hydroxy-2-methyl-2-butenyl 4-diphosphate. Dimethylallyl diphosphate + 2 Oxidized ferredoxin + H2O <=> 1-Hydroxy-2-methyl-2-butenyl 4-diphosphate + 2 Reduced ferredoxin + 2 H+ (R08210, EC 1.17.7.4). Catalysed by 4-hydroxy-3-methylbut-2-en-1-yl diphosphate reductase: ispH.
  Menaquinone <=> Menaquinol. Menaquinone + H+ + NADH <=> Menaquinol + NAD+ (R02964, EC 1.6.5.2). Catalysed by NAD(P)H dehydrogenase (quinone): ASU1_10310.
  Phylloquinol <=> Phylloquinone. Phylloquinone + NADH + H+ <=> Phylloquinol + NAD+ (R03816, EC 1.6.5.2). Catalysed by NAD(P)H dehydrogenase (quinone): ASU1_10310.
  L-Valine <=> 3-Methyl-2-oxobutanoic acid. L-Valine + Pyruvate <=> 3-Methyl-2-oxobutanoic acid + L-Alanine (R01215, EC 2.6.1.66). Catalysed by alanine-synthesizing transaminase: ASU1_01160.
  2-Oxoglutarate <=> Succinyl-CoA. 2-Oxoglutarate + CoA + NAD+ <=> Succinyl-CoA + CO2 + NADH + H+ (R08549, EC 1.2.1.105). Catalysed by 2-oxoglutarate dehydrogenase E1 component: sucA (ASU1_02700); dihydrolipoyl dehydrogenase: ASU1_02835; 2-oxoglutarate dehydrogenase E2 component (dihydrolipoamide succinyltransferase): ASU1_02695.
  L-Glutamate <=> L-Glutamyl 5-phosphate. ATP + L-Glutamate <=> ADP + L-Glutamyl 5-phosphate (R00239, EC 2.7.2.11). Catalysed by glutamate 5-kinase: ASU1_05300.
  L-Glutamate <=> N-Acetyl-L-glutamate. Acetyl-CoA + L-Glutamate <=> CoA + N-Acetyl-L-glutamate (R00259, EC 2.3.1.1). Catalysed by amino-acid N-acetyltransferase: ASU1_03300.
  N-Acetyl-L-glutamate <=> N-Acetyl-L-glutamate 5-phosphate. ATP + N-Acetyl-L-glutamate <=> ADP + N-Acetyl-L-glutamate 5-phosphate (R02649, EC 2.7.2.8). Catalysed by acetylglutamate kinase: ASU1_01260.
  L-Glutamate + L-Aspartate 4-semialdehyde <=> 2-Oxoglutarate + L-2,4-Diaminobutanoate (R06977, EC 2.6.1.76). Catalysed by diaminobutyrate-2-oxoglutarate transaminase: ASU1_07415.
  Links L-2,4-Diaminobutanoate and 1,3-Diaminopropane. L-2,4-Diaminobutanoate <=> 1,3-Diaminopropane + CO2 (R07650, EC 4.1.1.86). Catalysed by L-2,4-diaminobutyrate decarboxylase: ASU1_07410.
  Uroporphyrinogen I <=> Coproporphyrinogen I. Uroporphyrinogen I <=> Coproporphyrinogen I + 4 CO2 (R04972, EC 4.1.1.37). Catalysed by uroporphyrinogen decarboxylase: hemE.
  Heme <=> Biliverdin-IX-delta. Heme + 3 Reduced acceptor + 3 Oxygen <=> Biliverdin-IX-delta + CO + Fe2+ + 3 Acceptor + 3 H2O (R11816, EC 1.14.99.58). Catalysed by heme oxygenase (biliverdin-IX-beta and delta-forming): ASU1_01095.
  3-Phospho-D-glycerate <=> 3-Phospho-D-glyceroyl phosphate. ATP + 3-Phospho-D-glycerate <=> ADP + 3-Phospho-D-glyceroyl phosphate (R01512, EC 2.7.2.3). Catalysed by phosphoglycerate kinase: pgk (ASU1_00580).
  3-Phospho-D-glycerate <=> 3-Phosphonooxypyruvate. 3-Phospho-D-glycerate + NAD+ <=> 3-Phosphonooxypyruvate + NADH + H+ (R01513, EC 1.1.1.95). Catalysed by D-3-phosphoglycerate dehydrogenase / 2-oxoglutarate reductase: ASU1_10480.
  L-Serine <=> Pyruvate. L-Serine <=> Pyruvate + Ammonia (R00220, EC 4.3.1.17, 4.3.1.19). Catalysed by L-serine dehydratase: ASU1_04995; threonine dehydratase: ASU1_10465.
  L-Serine <=> O-Phospho-L-serine. O-Phospho-L-serine + H2O <=> L-Serine + Orthophosphate (R00582, EC 3.1.3.3). Catalysed by phosphoserine phosphatase: ASU1_00695.
  O-Phospho-L-serine <=> 3-Phosphonooxypyruvate. O-Phospho-L-serine + 2-Oxoglutarate <=> 3-Phosphonooxypyruvate + L-Glutamate (R04173, EC 2.6.1.52). Catalysed by phosphoserine aminotransferase: ASU1_03285.
  L-Cystathionine <=> L-Homocysteine. L-Cystathionine + H2O <=> L-Homocysteine + Ammonia + Pyruvate (R01286, EC 4.4.1.13). Catalysed by cysteine-S-conjugate beta-lyase: ASU1_01735.
  2-(2'-Methylthio)ethylmalic acid <=> 3-(2'-Methylthio)ethylmalic acid (R08620, EC 4.2.1.170). Catalysed by 3-isopropylmalate/(R)-2-methylmalate dehydratase large subunit: ASU1_06490.
  2-Oxo-5-methylthiopentanoic acid <=> Homomethionine. 2-Oxo-5-methylthiopentanoic acid + L-Amino acid <=> Homomethionine + 2-Oxo acid (R08622, EC 2.6.1.-). Catalysed by branched-chain amino acid aminotransferase: ASU1_06895.
  L-Homocysteine <=> L-Methionine. 5-Methyltetrahydropteroyltri-L-glutamate + L-Homocysteine <=> Tetrahydropteroyltri-L-glutamate + L-Methionine (R04405, EC 2.1.1.14). Catalysed by 5-methyltetrahydropteroyltriglutamate--homocysteine methyltransferase: ASU1_00935.
  D-Glycerate <=> 2-Phospho-D-glycerate. D-Glycerate + ATP <=> 2-Phospho-D-glycerate + ADP (R08572, EC 2.7.1.165). Catalysed by glycerate 2-kinase: ASU1_06470.
  2-Phospho-D-glycerate <=> Phosphoenolpyruvate. 2-Phospho-D-glycerate <=> Phosphoenolpyruvate + H2O (R00658, EC 4.2.1.11). Catalysed by enolase 1/2/3: eno (ASU1_05980).
  2-Phospho-D-glycerate <=> 3-Phospho-D-glycerate (R01518, EC 5.4.2.11). Catalysed by 2,3-bisphosphoglycerate-dependent phosphoglycerate mutase: gpmA (ASU1_04895).
  Ammonia <=> Carbamoyl phosphate. ATP + Ammonia + HCO3- <=> ADP + Carbamoyl phosphate + H2O (R00150, EC 2.7.2.2). Catalysed by carbamate kinase: ASU1_07250.
  L-Proline <=> (S)-1-Pyrroline-5-carboxylate. L-Proline + NAD+ <=> (S)-1-Pyrroline-5-carboxylate + NADH + H+ (R01248, EC 1.5.1.2). Catalysed by pyrroline-5-carboxylate reductase: ASU1_06370.
  L-Proline <=> (S)-1-Pyrroline-5-carboxylate. L-Proline + NADP+ <=> (S)-1-Pyrroline-5-carboxylate + NADPH + H+ (R01251, EC 1.5.1.2). Catalysed by pyrroline-5-carboxylate reductase: ASU1_06370.
  L-Proline <=> (S)-1-Pyrroline-5-carboxylate. L-Proline + Quinone <=> (S)-1-Pyrroline-5-carboxylate + Hydroquinone (R01253, EC 1.5.5.2). Catalysed by RHH-type transcriptional regulator, proline utilization regulon repressor / proline dehydrogenase / delta 1-pyrroline-5-carboxylate dehydrogenase: ASU1_06660.
  ATP + Glycerol <=> ADP + sn-Glycerol 3-phosphate (R00847, EC 2.7.1.30). Catalysed by glycerol kinase: glpK (ASU1_02395).
  Links D-Glyceraldehyde and D-Glycerate. D-Glyceraldehyde + NAD+ + H2O <=> D-Glycerate + NADH + H+ (R01752, EC 1.2.1.3). Catalysed by aldehyde dehydrogenase (NAD+): ASU1_07770, ASU1_11175.
  CDP-diacylglycerol <=> Phosphatidylserine. CDP-diacylglycerol + L-Serine <=> CMP + Phosphatidylserine (R01800, EC 2.7.8.8). Catalysed by CDP-diacylglycerol---serine O-phosphatidyltransferase: pssA (ASU1_07045).
  Phosphatidylserine <=> Phosphatidylethanolamine. Phosphatidylserine <=> Phosphatidylethanolamine + CO2 (R02055, EC 4.1.1.65). Catalysed by phosphatidylserine decarboxylase: psd (ASU1_10385).
  Phosphatidate <=> CDP-diacylglycerol. CTP + Phosphatidate <=> Diphosphate + CDP-diacylglycerol (R01799, EC 2.7.7.41). Catalysed by phosphatidate cytidylyltransferase: ASU1_02430.
  Phosphatidate <=> 1-Acyl-sn-glycerol 3-phosphate. Phosphatidate + CoA <=> 1-Acyl-sn-glycerol 3-phosphate + Acyl-CoA (R02241, EC 2.3.1.51). Catalysed by 1-acyl-sn-glycerol-3-phosphate acyltransferase: ASU1_08730.
  1,2-Diacyl-sn-glycerol <=> Phosphatidate. ATP + 1,2-Diacyl-sn-glycerol <=> ADP + Phosphatidate (R02240, EC 2.7.1.107). Catalysed by diacylglycerol kinase (ATP): ASU1_02855.
  ADP <=> ATP. ATP + NDP <=> ADP + Nucleoside triphosphate (R00331, EC 2.7.4.6). Catalysed by nucleoside-diphosphate kinase: ASU1_02245.
  L-Glutamate 5-semialdehyde <=> L-Glutamyl 5-phosphate. L-Glutamate 5-semialdehyde + Orthophosphate + NADP+ <=> L-Glutamyl 5-phosphate + NADPH + H+ (R03313, EC 1.2.1.41). Catalysed by glutamate-5-semialdehyde dehydrogenase: proA (ASU1_07505).
  N-Acetyl-L-glutamate 5-semialdehyde <=> N-Acetyl-L-glutamate 5-phosphate. N-Acetyl-L-glutamate 5-semialdehyde + Orthophosphate + NADP+ <=> N-Acetyl-L-glutamate 5-phosphate + NADPH + H+ (R03443, EC 1.2.1.38). Catalysed by N-acetyl-gamma-glutamyl-phosphate reductase: ASU1_01255.
  sn-Glycerol 3-phosphate <=> Glycerone phosphate. sn-Glycerol 3-phosphate + NAD+ <=> Glycerone phosphate + NADH + H+ (R00842, EC 1.1.1.94). Catalysed by glycerol-3-phosphate dehydrogenase (NAD(P)+): gpsA (ASU1_10565).
  sn-Glycerol 3-phosphate <=> Glycerone phosphate. sn-Glycerol 3-phosphate + NADP+ <=> Glycerone phosphate + NADPH + H+ (R00844, EC 1.1.1.94). Catalysed by glycerol-3-phosphate dehydrogenase (NAD(P)+): gpsA.
  sn-Glycerol 3-phosphate <=> Glycerone phosphate. sn-Glycerol 3-phosphate + FAD <=> Glycerone phosphate + FADH2 (R00848, EC 1.1.5.3). Catalysed by glycerol-3-phosphate dehydrogenase: glpA (ASU1_05170); glycerol-3-phosphate dehydrogenase subunit B: ASU1_05165; glycerol-3-phosphate dehydrogenase subunit C: glpC (ASU1_05160).
  sn-Glycerol 3-phosphate <=> 1-Acyl-sn-glycerol 3-phosphate. sn-Glycerol 3-phosphate + Acyl-CoA <=> 1-Acyl-sn-glycerol 3-phosphate + CoA (R00851, EC 2.3.1.15). Catalysed by glycerol-3-phosphate O-acyltransferase: ASU1_05950.
  sn-Glycerol 3-phosphate <=> 1-Acyl-sn-glycerol 3-phosphate. Acyl phosphate + sn-Glycerol 3-phosphate <=> 1-Acyl-sn-glycerol 3-phosphate + Orthophosphate (R12241, EC 2.3.1.275). Catalysed by acyl phosphate:glycerol-3-phosphate acyltransferase: ASU1_00120.
  D-Ribulose 5-phosphate <=> D-Xylulose 5-phosphate (R01529, EC 5.1.3.1). Catalysed by ribulose-phosphate 3-epimerase: ASU1_08335.
  2-Polyprenyl-6-methoxyphenol <=> 2-Polyprenyl-6-methoxy-1,4-benzoquinone. 2-Polyprenyl-6-methoxyphenol + Oxygen <=> 2-Polyprenyl-6-methoxy-1,4-benzoquinone + H2O (R08773, EC 1.14.13.-). Catalysed by 2-octaprenyl-6-methoxyphenol hydroxylase: ASU1_05415.
  2-Polyprenyl-6-methoxy-1,4-benzoquinone <=> 2-Polyprenyl-3-methyl-6-methoxy-1,4-benzoquinone. 2-Polyprenyl-6-methoxy-1,4-benzoquinone + S-Adenosyl-L-methionine <=> 2-Polyprenyl-3-methyl-6-methoxy-1,4-benzoquinone + S-Adenosyl-L-homocysteine (R08774). Catalysed by demethylmenaquinone methyltransferase / 2-methoxy-6-polyprenyl-1,4-benzoquinol methylase: ASU1_07390.
  2-Polyprenyl-3-methyl-6-methoxy-1,4-benzoquinone <=> 2-Polyprenyl-3-methyl-5-hydroxy-6-methoxy-1,4-benzoquinone. 2-Polyprenyl-3-methyl-6-methoxy-1,4-benzoquinone + Reduced acceptor + Oxygen <=> 2-Polyprenyl-3-methyl-5-hydroxy-6-methoxy-1,4-benzoquinone + Acceptor + H2O (R08775, EC 1.14.13.-). Catalysed by 3-demethoxyubiquinol 3-hydroxylase: ASU1_09850.
  D-Fructose 6-phosphate <=> D-Fructose 1,6-bisphosphate. ATP + D-Fructose 6-phosphate <=> ADP + D-Fructose 1,6-bisphosphate (R00756, EC 2.7.1.11). Catalysed by 6-phosphofructokinase 1: ASU1_06035.
  D-Fructose 1,6-bisphosphate <=> Glycerone phosphate + D-Glyceraldehyde 3-phosphate (R01068, EC 4.1.2.13). Catalysed by fructose-bisphosphate aldolase, class II: ASU1_00585.
  D-Glyceraldehyde 3-phosphate <=> Glycerone phosphate (R01015, EC 5.3.1.1). Catalysed by triosephosphate isomerase (TIM): tpiA (ASU1_07620).
  D-Glyceraldehyde 3-phosphate <=> 3-Phospho-D-glyceroyl phosphate. D-Glyceraldehyde 3-phosphate + Orthophosphate + NAD+ <=> 3-Phospho-D-glyceroyl phosphate + NADH + H+ (R01061, EC 1.2.1.12). Catalysed by glyceraldehyde 3-phosphate dehydrogenase (phosphorylating): ASU1_02625.
  D-Glyceraldehyde 3-phosphate + D-Fructose 6-phosphate <=> D-Erythrose 4-phosphate + D-Xylulose 5-phosphate. D-Fructose 6-phosphate + D-Glyceraldehyde 3-phosphate <=> D-Erythrose 4-phosphate + D-Xylulose 5-phosphate (R01067, EC 2.2.1.1). Catalysed by transketolase: ASU1_01760.
  D-Glyceraldehyde 3-phosphate + Sedoheptulose 7-phosphate <=> D-Xylulose 5-phosphate + D-Ribose 5-phosphate. Sedoheptulose 7-phosphate + D-Glyceraldehyde 3-phosphate <=> D-Ribose 5-phosphate + D-Xylulose 5-phosphate (R01641, EC 2.2.1.1). Catalysed by transketolase: ASU1_01760.
  D-Ribose 5-phosphate <=> 5-Phospho-alpha-D-ribose 1-diphosphate. ATP + D-Ribose 5-phosphate <=> AMP + 5-Phospho-alpha-D-ribose 1-diphosphate (R01049, EC 2.7.6.1). Catalysed by ribose-phosphate pyrophosphokinase: ASU1_02815.
  D-Ribose 5-phosphate <=> D-Ribulose 5-phosphate (R01056, EC 5.3.1.6). Catalysed by ribose 5-phosphate isomerase A: ASU1_10475.
  D-Glyceraldehyde 3-phosphate + Sedoheptulose 7-phosphate <=> D-Erythrose 4-phosphate + D-Fructose 6-phosphate. Sedoheptulose 7-phosphate + D-Glyceraldehyde 3-phosphate <=> D-Erythrose 4-phosphate + D-Fructose 6-phosphate (R08575, EC 2.2.1.2). Catalysed by transaldolase: ASU1_06940.
  D-Fructose 6-phosphate <=> D-Fructose 1,6-bisphosphate. D-Fructose 1,6-bisphosphate + H2O <=> D-Fructose 6-phosphate + Orthophosphate (R00762, EC 3.1.3.11). Catalysed by fructose-1,6-bisphosphatase II: glpX (ASU1_03665); fructose-1,6-bisphosphatase I: ASU1_10820.
  2-Oxoadipate <=> Glutaryl-CoA. 2-Oxoadipate + CoA + NAD+ <=> Glutaryl-CoA + CO2 + NADH + H+ (R01933, EC 1.2.1.-). Catalysed by dihydrolipoyl dehydrogenase: ASU1_02835; 2-oxoglutarate dehydrogenase E2 component (dihydrolipoamide succinyltransferase): ASU1_02695.
  Indole <=> L-Tryptophan. L-Serine + Indole <=> L-Tryptophan + H2O (R00674, EC 4.2.1.20). Catalysed by tryptophan synthase alpha chain: trpA; tryptophan synthase beta chain: ASU1_02770.
  Prephenate <=> 3-(4-Hydroxyphenyl)pyruvate. Prephenate + NAD+ <=> 3-(4-Hydroxyphenyl)pyruvate + CO2 + NADH + H+ (R01728, EC 1.3.1.12). Catalysed by chorismate mutase / prephenate dehydrogenase: tyrA.
  Isocitrate <=> Oxalosuccinate. Isocitrate + NADP+ <=> Oxalosuccinate + NADPH + H+ (R01899, EC 1.1.1.42). Catalysed by isocitrate dehydrogenase: ASU1_03395.
  Oxalosuccinate <=> 2-Oxoglutarate. Oxalosuccinate <=> 2-Oxoglutarate + CO2 (R00268, EC 1.1.1.42). Catalysed by isocitrate dehydrogenase: ASU1_03395.
  (S)-Malate <=> Oxaloacetate. (S)-Malate + Quinone <=> Oxaloacetate + Hydroquinone (R00361, EC 1.1.5.4). Catalysed by malate dehydrogenase (quinone): ASU1_08975.
  (S)-Malate <=> Fumarate. (S)-Malate <=> Fumarate + H2O (R01082, EC 4.2.1.2). Catalysed by fumarate hydratase, class II: fumC (ASU1_08695).
  alpha-D-Glucose 6-phosphate <=> beta-D-Glucose 6-phosphate (R02739, EC 5.1.3.15, 5.3.1.9). Catalysed by glucose-6-phosphate 1-epimerase: ASU1_07660; glucose-6-phosphate isomerase: pgi (ASU1_06230).
  beta-D-Glucose 6-phosphate <=> D-Glucono-1,5-lactone 6-phosphate. beta-D-Glucose 6-phosphate + NADP+ <=> D-Glucono-1,5-lactone 6-phosphate + NADPH + H+ (R02736, EC 1.1.1.363, 1.1.1.49). Catalysed by glucose-6-phosphate 1-dehydrogenase: ASU1_00150.
  D-Glucono-1,5-lactone 6-phosphate <=> 6-Phospho-D-gluconate. D-Glucono-1,5-lactone 6-phosphate + H2O <=> 6-Phospho-D-gluconate (R02035, EC 3.1.1.31). Catalysed by 6-phosphogluconolactonase: ASU1_00155.
  6-Phospho-D-gluconate <=> D-Ribulose 5-phosphate. 6-Phospho-D-gluconate + NADP+ <=> D-Ribulose 5-phosphate + CO2 + NADPH + H+ (R01528, EC 1.1.1.44). Catalysed by 6-phosphogluconate dehydrogenase: ASU1_00180.
  6-Phospho-D-gluconate <=> D-Ribulose 5-phosphate. 6-Phospho-D-gluconate + NAD+ <=> D-Ribulose 5-phosphate + CO2 + NADH + H+ (R10221, EC 1.1.1.343). Catalysed by 6-phosphogluconate dehydrogenase: ASU1_00180.
  beta-D-Glucose 6-phosphate <=> D-Glucono-1,5-lactone 6-phosphate. beta-D-Glucose 6-phosphate + NAD+ <=> D-Glucono-1,5-lactone 6-phosphate + NADH + H+ (R10907, EC 1.1.1.363). Catalysed by glucose-6-phosphate 1-dehydrogenase: ASU1_00150.
  alpha-D-Glucose 6-phosphate <=> beta-D-Fructose 6-phosphate (R02740, EC 5.3.1.9). Catalysed by glucose-6-phosphate isomerase: pgi.
  alpha-D-Glucose 6-phosphate <=> D-Fructose 6-phosphate (R13199, EC 5.3.1.9). Catalysed by glucose-6-phosphate isomerase: pgi.
  D-Glucono-1,5-lactone <=> D-Gluconic acid. D-Glucono-1,5-lactone + H2O <=> D-Gluconic acid (R01519, EC 3.1.1.17). Catalysed by gluconolactonase: ASU1_10040.
  D-Gluconic acid <=> 6-Phospho-D-gluconate. ATP + D-Gluconic acid <=> ADP + 6-Phospho-D-gluconate (R01737, EC 2.7.1.12). Catalysed by gluconokinase: ASU1_09330.
  D-Glucose 6-phosphate <=> D-Fructose 6-phosphate (R00771, EC 5.3.1.9). Catalysed by glucose-6-phosphate isomerase: pgi.
  1D-myo-Inositol 3-phosphate <=> myo-Inositol. 1D-myo-Inositol 3-phosphate + H2O <=> myo-Inositol + Orthophosphate (R01187, EC 3.1.3.25). Catalysed by myo-inositol-1(or 4)-monophosphatase: ASU1_06150.
  Starch <=> D-Glucose 1-phosphate. Starch + Orthophosphate <=> Amylose + D-Glucose 1-phosphate (R02111, EC 2.4.1.1). Catalysed by glycogen phosphorylase: ASU1_00680, ASU1_02240; 4-alpha-glucanotransferase: malQ (ASU1_00640).
  L-Homoserine <=> O-Succinyl-L-homoserine. Succinyl-CoA + L-Homoserine <=> CoA + O-Succinyl-L-homoserine (R01777, EC 2.3.1.46). Catalysed by homoserine O-acetyltransferase/O-succinyltransferase: metX (ASU1_04820).
  O-Succinyl-L-homoserine <=> Succinate + L-Cystathionine. O-Succinyl-L-homoserine + L-Cysteine <=> L-Cystathionine + Succinate (R03260, EC 2.5.1.48). Catalysed by cystathionine gamma-synthase: ASU1_03370.
  Succinate <=> Succinyl-CoA. ATP + Succinate + CoA <=> ADP + Orthophosphate + Succinyl-CoA (R00405, EC 6.2.1.5). Catalysed by succinyl-CoA synthetase alpha subunit: ASU1_02680; succinyl-CoA synthetase beta subunit: sucC (ASU1_02685).
  Succinate <=> Fumarate. Quinone + Succinate <=> Hydroquinone + Fumarate (R02164, EC 1.3.5.1). Catalysed by succinate dehydrogenase flavoprotein subunit: ASU1_10290; succinate dehydrogenase iron-sulfur subunit: ASU1_10295; succinate dehydrogenase subunit C: ASU1_10300; succinate dehydrogenase subunit D: ASU1_10305.
  L-Threonine <=> 2-Oxobutanoate. L-Threonine <=> 2-Oxobutanoate + Ammonia (R00996, EC 4.3.1.19). Catalysed by threonine dehydratase: ASU1_10465.
  Fe-coproporphyrin III <=> Coproporphyrin III. Fe-coproporphyrin III + 2 H+ <=> Coproporphyrin III + Fe2+ (R11329, EC 4.99.1.9). Catalysed by protoporphyrin/coproporphyrin ferrochelatase: ASU1_07575.
  Aminofructose 6-phosphate <=> Iminoerythrose 4-phosphate. Aminofructose 6-phosphate + D-Ribose 5-phosphate <=> Iminoerythrose 4-phosphate + Sedoheptulose 7-phosphate (R06590, EC 2.2.1.1). Catalysed by transketolase: ASU1_01760.
  AMP <=> ADP. ATP + AMP <=> 2 ADP (R00127, EC 2.7.4.3). Catalysed by adenylate kinase: adk (ASU1_00265).
  IMP <=> 1-(5'-Phosphoribosyl)-5-formamido-4-imidazolecarboxamide. IMP + H2O <=> 1-(5'-Phosphoribosyl)-5-formamido-4-imidazolecarboxamide (R01127, EC 3.5.4.10). Catalysed by phosphoribosylaminoimidazolecarboxamide formyltransferase / IMP cyclohydrolase: purH (ASU1_01875).
  IMP <=> Xanthosine 5'-phosphate. IMP + NAD+ + H2O <=> Xanthosine 5'-phosphate + NADH + H+ (R01130, EC 1.1.1.205). Catalysed by IMP dehydrogenase: ASU1_03815.
  Xanthosine 5'-phosphate <=> Xanthine. Xanthosine 5'-phosphate + Diphosphate <=> Xanthine + 5-Phospho-alpha-D-ribose 1-diphosphate (R02142, EC 2.4.2.22, 2.4.2.8). Catalysed by hypoxanthine phosphoribosyltransferase: ASU1_03375; xanthine phosphoribosyltransferase: ASU1_01320.
  Xanthosine 5'-phosphate <=> Xanthosine. Xanthosine 5'-phosphate + H2O <=> Xanthosine + Orthophosphate (R02719, EC 3.1.3.5). Catalysed by 5'/3'-nucleotidase: surE (ASU1_07610); 5'-nucleotidase / UDP-sugar diphosphatase: ushA (ASU1_02850).
  Xanthosine <=> Xanthine. Xanthosine + Orthophosphate <=> Xanthine + alpha-D-Ribose 1-phosphate (R02297, EC 2.4.2.1). Catalysed by purine-nucleoside phosphorylase: deoD (ASU1_01250).
  L-Asparagine <=> L-Aspartate. ATP + L-Aspartate + Ammonia <=> AMP + Diphosphate + L-Asparagine (R00483, EC 6.3.1.1). Catalysed by aspartate--ammonia ligase: ASU1_08235.
  L-Asparagine <=> L-Aspartate. L-Asparagine + H2O <=> L-Aspartate + Ammonia (R00485, EC 3.5.1.1). Catalysed by L-asparaginase: ASU1_03480, ansB (ASU1_06515).
  Sulfate <=> Adenylyl sulfate. ATP + Sulfate <=> Diphosphate + Adenylyl sulfate (R00529, EC 2.7.7.4). Catalysed by sulfate adenylyltransferase subunit 1: ASU1_07685; sulfate adenylyltransferase subunit 2: ASU1_07690.
  N-Acetylornithine <=> L-Ornithine. N-Acetylornithine + H2O <=> Acetate + L-Ornithine (R00669, EC 3.5.1.16). Catalysed by acetylornithine deacetylase: ASU1_05800.
  Ethanol <=> Acetaldehyde. Ethanol + NADP+ <=> Acetaldehyde + NADPH + H+ (R00746, EC 1.1.1.2). Catalysed by alcohol dehydrogenase (NADP+): ASU1_08830.
  Ethanol <=> Acetaldehyde. Ethanol + NAD+ <=> Acetaldehyde + NADH + H+ (R00754, EC 1.1.1.1). Catalysed by S-(hydroxymethyl)glutathione dehydrogenase / alcohol dehydrogenase: ASU1_10880; acetaldehyde dehydrogenase / alcohol dehydrogenase: ASU1_01525; alcohol dehydrogenase, propanol-preferring: ASU1_07480.
  5-Phosphoribosylamine <=> 5-Phospho-alpha-D-ribose 1-diphosphate. 5-Phosphoribosylamine + Diphosphate + L-Glutamate <=> L-Glutamine + 5-Phospho-alpha-D-ribose 1-diphosphate + H2O (R01072, EC 2.4.2.14). Catalysed by amidophosphoribosyltransferase: ASU1_02490.
  L-Leucine <=> 4-Methyl-2-oxopentanoate. L-Leucine + 2-Oxoglutarate <=> 4-Methyl-2-oxopentanoate + L-Glutamate (R01090, EC 2.6.1.42). Catalysed by branched-chain amino acid aminotransferase: ASU1_06895.
  alpha-D-Glucose <=> beta-D-Glucose (R01602, EC 5.1.3.3). Catalysed by aldose 1-epimerase: ASU1_01590.
  (S)-3-Hydroxybutanoyl-CoA <=> Acetoacetyl-CoA. (S)-3-Hydroxybutanoyl-CoA + NAD+ <=> Acetoacetyl-CoA + NADH + H+ (R01975, EC 1.1.1.35). Catalysed by 3-hydroxyacyl-CoA dehydrogenase / enoyl-CoA hydratase / 3-hydroxybutyryl-CoA epimerase: ASU1_05320.
  N-Acetylornithine <=> N-Acetyl-L-glutamate 5-semialdehyde. N-Acetylornithine + 2-Oxoglutarate <=> N-Acetyl-L-glutamate 5-semialdehyde + L-Glutamate (R02283, EC 2.6.1.11). Catalysed by acetylornithine/N-succinyldiaminopimelate aminotransferase: ASU1_01265.
  (S)-3-Hydroxybutanoyl-CoA <=> Crotonoyl-CoA. (S)-3-Hydroxybutanoyl-CoA <=> Crotonoyl-CoA + H2O (R03026, EC 4.2.1.17). Catalysed by 3-hydroxyacyl-CoA dehydrogenase / enoyl-CoA hydratase / 3-hydroxybutyryl-CoA epimerase: ASU1_05320.
  5-Phosphoribosylamine <=> 5'-Phosphoribosylglycinamide. ATP + 5-Phosphoribosylamine + Glycine <=> ADP + Orthophosphate + 5'-Phosphoribosylglycinamide (R04144, EC 6.3.4.13). Catalysed by phosphoribosylamine---glycine ligase: ASU1_00845.
  5'-Phosphoribosyl-N-formylglycinamide <=> 2-(Formamido)-N1-(5'-phosphoribosyl)acetamidine. ATP + 5'-Phosphoribosyl-N-formylglycinamide + L-Glutamine + H2O <=> ADP + Orthophosphate + 2-(Formamido)-N1-(5'-phosphoribosyl)acetamidine + L-Glutamate (R04463, EC 6.3.5.3). Catalysed by phosphoribosylformylglycinamidine synthase: ASU1_09040.
  2-(Formamido)-N1-(5'-phosphoribosyl)acetamidine <=> Aminoimidazole ribotide. ATP + 2-(Formamido)-N1-(5'-phosphoribosyl)acetamidine <=> ADP + Orthophosphate + Aminoimidazole ribotide (R04208, EC 6.3.3.1). Catalysed by phosphoribosylformylglycinamidine cyclo-ligase: ASU1_05865.
  Aminoimidazole ribotide <=> 5-Carboxyamino-1-(5-phospho-D-ribosyl)imidazole. ATP + Aminoimidazole ribotide + HCO3- <=> ADP + Orthophosphate + 5-Carboxyamino-1-(5-phospho-D-ribosyl)imidazole (R07404, EC 6.3.4.18). Catalysed by 5-(carboxyamino)imidazole ribonucleotide synthase: purK (ASU1_03475).
  5-Carboxyamino-1-(5-phospho-D-ribosyl)imidazole <=> 1-(5-Phospho-D-ribosyl)-5-amino-4-imidazolecarboxylate (R07405, EC 5.4.99.18). Catalysed by 5-(carboxyamino)imidazole ribonucleotide mutase: purE (ASU1_03485).
  1-(5-Phospho-D-ribosyl)-5-amino-4-imidazolecarboxylate <=> 1-(5'-Phosphoribosyl)-5-amino-4-(N-succinocarboxamide)-imidazole. ATP + 1-(5-Phospho-D-ribosyl)-5-amino-4-imidazolecarboxylate + L-Aspartate <=> ADP + Orthophosphate + 1-(5'-Phosphoribosyl)-5-amino-4-(N-succinocarboxamide)-imidazole (R04591, EC 6.3.2.6). Catalysed by phosphoribosylaminoimidazole-succinocarboxamide synthase: ASU1_11215.
  1-(5'-Phosphoribosyl)-5-amino-4-(N-succinocarboxamide)-imidazole <=> 1-(5'-Phosphoribosyl)-5-amino-4-imidazolecarboxamide. 1-(5'-Phosphoribosyl)-5-amino-4-(N-succinocarboxamide)-imidazole <=> Fumarate + 1-(5'-Phosphoribosyl)-5-amino-4-imidazolecarboxamide (R04559, EC 4.3.2.2). Catalysed by adenylosuccinate lyase: ASU1_04850.
  1-(5'-Phosphoribosyl)-5-amino-4-imidazolecarboxamide <=> 1-(5'-Phosphoribosyl)-5-formamido-4-imidazolecarboxamide. 10-Formyltetrahydrofolate + 1-(5'-Phosphoribosyl)-5-amino-4-imidazolecarboxamide <=> Tetrahydrofolate + 1-(5'-Phosphoribosyl)-5-formamido-4-imidazolecarboxamide (R04560, EC 2.1.2.3). Catalysed by phosphoribosylaminoimidazolecarboxamide formyltransferase / IMP cyclohydrolase: purH.
  5'-Phosphoribosylglycinamide <=> 5'-Phosphoribosyl-N-formylglycinamide. Formate + ATP + 5'-Phosphoribosylglycinamide <=> ADP + Orthophosphate + 5'-Phosphoribosyl-N-formylglycinamide (R06974, EC 6.3.1.21). Catalysed by phosphoribosylglycinamide formyltransferase 2: purT (ASU1_05945).
  (2S,3S)-3-Hydroxy-2-methylbutanoyl-CoA <=> 2-Methylacetoacetyl-CoA. (2S,3S)-3-Hydroxy-2-methylbutanoyl-CoA + NAD+ <=> 2-Methylacetoacetyl-CoA + NADH + H+ (R04203, EC 1.1.1.35). Catalysed by 3-hydroxyacyl-CoA dehydrogenase / enoyl-CoA hydratase / 3-hydroxybutyryl-CoA epimerase: ASU1_05320.
  (2S,3S)-3-Hydroxy-2-methylbutanoyl-CoA <=> 2-Methylbut-2-enoyl-CoA. (2S,3S)-3-Hydroxy-2-methylbutanoyl-CoA <=> 2-Methylbut-2-enoyl-CoA + H2O (R04204, EC 4.2.1.17). Catalysed by 3-hydroxyacyl-CoA dehydrogenase / enoyl-CoA hydratase / 3-hydroxybutyryl-CoA epimerase: ASU1_05320.
  2-Octaprenyl-6-methoxy-1,4-benzoquinone <=> 2-Octaprenyl-3-methyl-6-methoxy-1,4-benzoquinone. 2-Octaprenyl-6-methoxy-1,4-benzoquinone + S-Adenosyl-L-methionine <=> 2-Octaprenyl-3-methyl-6-methoxy-1,4-benzoquinone + S-Adenosyl-L-homocysteine (R04990). Catalysed by demethylmenaquinone methyltransferase / 2-methoxy-6-polyprenyl-1,4-benzoquinol methylase: ASU1_07390.
  2-Octaprenyl-3-methyl-5-hydroxy-6-methoxy-1,4-benzoquinone <=> Ubiquinone-8. 2-Octaprenyl-3-methyl-5-hydroxy-6-methoxy-1,4-benzoquinone + S-Adenosyl-L-methionine <=> Ubiquinone-8 + S-Adenosyl-L-homocysteine (R05614, EC 2.1.1.64). Catalysed by 2-polyprenyl-6-hydroxyphenyl methylase / 3-demethylubiquinone-9 3-methyltransferase: ASU1_01495.
  Links Sinigrin and Sinigrin-6-phosphate. Sinigrin + Protein N(pi)-phospho-L-histidine <=> Sinigrin-6-phosphate + Protein histidine (R13791, EC 2.7.1.-). Catalysed by beta-glucoside PTS system EIICBA component: ASU1_08270.
  UDP-glucose <=> D-Glucose 1-phosphate. UTP + D-Glucose 1-phosphate <=> Diphosphate + UDP-glucose (R00289, EC 2.7.7.9). Catalysed by UTP--glucose-1-phosphate uridylyltransferase: ASU1_03530.
  D-Fructose <=> D-Fructose 6-phosphate. ATP + D-Fructose <=> ADP + D-Fructose 6-phosphate (R00760, EC 2.7.1.4). Catalysed by fructokinase: ASU1_07300.
  Sucrose <=> D-Fructose. Sucrose + H2O <=> D-Fructose + D-Glucose (R00801, EC 3.2.1.26). Catalysed by beta-fructofuranosidase: ASU1_07305.
  Enzyme N6-(dihydrolipoyl)lysine + NAD+ <=> Enzyme N6-(lipoyl)lysine + NADH + H+ (R07618, EC 1.8.1.4). Catalysed by dihydrolipoyl dehydrogenase: ASU1_02835.
  Sinigrin-6-phosphate + H2O <=> Allyl isothiocyanate + Sulfate + D-Glucose 6-phosphate (R13792, EC 3.2.1.86). Catalysed by 6-phospho-beta-glucosidase: ASU1_08285.

## Other genes on the map
  ASU1_06860: Thiosulfate sulfurtransferase glpE [K02439; EC 2.8.1.1]
  ASU1_10680: putative phosphate acyltransferase [K03621; EC 2.3.1.274]

## Modules complete in this genome
  Valine/isoleucine biosynthesis, pyruvate => valine / 2-oxobutanoate => isoleucine (M00019)
  Cysteine biosynthesis, serine => cysteine (M00021)
  Shikimate pathway, phosphoenolpyruvate + erythrose-4P => chorismate (M00022)
  Tryptophan biosynthesis, chorismate => tryptophan (M00023)
  Histidine biosynthesis, PRPP => histidine (M00026)
  Menaquinone biosynthesis, chorismate (+ polyprenyl-PP) => menaquinol (M00116)
  Ubiquinone biosynthesis, prokaryotes, chorismate (+ polyprenyl-PP) => ubiquinol (M00117)
  Threonine biosynthesis, aspartate => homoserine => threonine (M00018)
  Heme biosynthesis, plants and bacteria, glutamate => heme (M00121)
  Leucine biosynthesis, 2-oxoisovalerate => 2-oxoisocaproate (M00432)
  Siroheme biosynthesis, glutamyl-tRNA => siroheme (M00846)
